Pathway: Mycolic acid biosynthesis - Yersinia enterocolitica (type O:5) YE53/03
KEGG pathway yee00074
Organism: Yersinia enterocolitica (type O:5) YE53/03 (Prokaryotes > Bacteria > Enterobacteria > Yersinia)
Projected from a reference pathway through KEGG orthologs, so not all of it need apply to this organism.
Class: Metabolism > Lipid metabolism

Reactions
* Malonyl-CoA + Acyl-carrier protein => Malonyl-[acyl-carrier protein]. Malonyl-CoA + Acyl-carrier protein <=> CoA + Malonyl-[acyl-carrier protein] (R01626, EC 2.3.1.39). Catalysed by [acyl-carrier-protein] S-malonyltransferase: fabD (YE5303_14731).
* Apo-[acyl-carrier protein] => Acyl-carrier protein. CoA + Apo-[acyl-carrier protein] <=> Adenosine 3',5'-bisphosphate + Acyl-carrier protein (R01625, EC 2.7.8.7). Catalysed by holo-[acyl-carrier protein] synthase: acpS (YE5303_07781); enterobactin synthetase component D / holo-[acyl-carrier protein] synthase: YE5303_24081.

Other genes on the map
* YE5303_06461: putative acyl carrier protein [K02078]
* YE5303_06471: putative acyl carrier protein [K02078]
* acpP (YE5303_14751): acyl carrier protein [K02078]
* YE5303_25431: hypothetical protein [K02078]
